Arginine and proline metabolism in Candidatus Gastranaerophilales bacterium HUM_12
Subsystem of 1916225.0 (lanl/friendlyNets), a genome-scale metabolic model of Candidatus Gastranaerophilales bacterium HUM_12. It holds 11 reactions and 6 genes.
The model file names no subsystems; reactions are grouped by the subsystem or pathway that their identifiers have in BiGG, VMH, KEGG or MetaCyc, so a group may be only a fragment of its pathway.

reaction | equation | compartment | EC | gene rule | PMID
ATP:L-glutamate 5-phosphotransferase | L-Glutamate + ATP → L-Glutamyl 5-phosphate + ADP | cytosol | 2.7.2.11 | DAB00380.1 | -
L-glutamate-5-semialdehyde:NADP+ 5-oxidoreductase (phosphorylating) | NADPH + H+ + L-Glutamyl 5-phosphate → L-Glutamate5-semialdehyde + NADP + Phosphate | cytosol | 1.2.1.41 | DAB00381.1 | -
L-glutamate 5-semialdehyde dehydratase (spontaneous) | L-Glutamate5-semialdehyde → H2O + H+ + 1-Pyrroline-5-carboxylate | cytosol | - | - | -
L-Proline:NADP+ 5-oxidoreductase | NADP + L-Proline ⇌ 1-Pyrroline-5-carboxylate + NADPH + 2 H+ | cytosol | 1.5.1.2 | DAA99915.1 | -
L-Proline:NAD+ 5-oxidoreductase | NAD + L-Proline ⇌ NADH + 2 H+ + 1-Pyrroline-5-carboxylate | cytosol | 1.5.1.2 | DAA99915.1 | -
L-Ornithine:2-oxo-acid aminotransferase | L-Glutamate + L-Glutamate5-semialdehyde → 2-Oxoglutarate + Ornithine | cytosol | 2.6.1.13 | - | -
L-ornithine carboxy-lyase (putrescine-forming) | Ornithine + H+ → Putrescine + CO2 | cytosol | 4.1.1.17 | DAB01061.1 or DAB02245.1 | -
carboxyspermidine:NADP+ oxidoreductase | NADPH + H+ + Putrescine + L-Aspartate4-semialdehyde → H2O + NADP + (2S)-2-amino-5-[(3-aminopropyl)amino]pentanoate | cytosol | 1.5.1.-, 1.5.1.43 | - | -
carboxyspermidine carboxy-lyase (spermidine-forming) | (2S)-2-amino-5-[(3-aminopropyl)amino]pentanoate + H+ → CO2 + Spermidine | cytosol | 4.1.1.-, 4.1.1.96 | - | -
L-arginine carboxy-lyase (agmatine-forming) | L-Arginine + H+ → Agmatine + CO2 | cytosol | 4.1.1.19 | DAB01061.1 or DAB02245.1 | -
Agmatine amidinohydrolase | H2O + Agmatine → Urea + Putrescine | cytosol | 3.5.3.11 | DAB03232.1 | -